One subsystem of Nostoc-punctiforme (paromita98/RECONSTRUCTION-OF-GENOME-SCALE-METABOLIC-MODEL), a genome-scale metabolic model of Nostoc punctiforme: 18 reactions and 4 genes.

reaction | equation | compartment | EC | gene rule | PMID
(S)-malate:NAD+ oxidoreductase | NAD + L-Malate ⇌ H+ + NADH + Oxaloacetate | cytosol | 1.1.1.37 | NC_010628_1_4950646_4949783 | -
(S)-malate hydro-lyase (fumarate-forming) | L-Malate ⇌ H2O + Fumarate | cytosol | 4.2.1.2 | NC_010628_1_3176410_3177783 | -
fumarate reductase | Fumarate + Menaquinol 8 → Succinate + Menaquinone 8 | cytosol | 1.3.5.1 | NC_010628_1_3432224_3430503 | -
Succinate:CoA ligase (ADP-forming) | ATP + CoA + Succinate ⇌ Phosphate + ADP + Succinyl-CoA | cytosol | 6.2.1.5 | - | -
fumarate reductase complex (i.e. FRD, involved in anaerobic respiration, repressed in aerobic respiration) | Succinate + Ubiquinone-8 → Fumarate + Ubiquinol-8 | cytosol | 1.3.5.1 | NC_010628_1_3432224_3430503 | -
fumarate reductase | Fumarate + 2-Demethylmenaquinol 8 → Succinate + 2-Demethylmenaquinone 8 | cytosol | 1.3.5.1 | NC_010628_1_3432224_3430503 | -
Succinic dehydrogenase | Succinate + Ubiquinone-6 → Fumarate + Ubiquinol-6 | cytosol | 1.3.5.1 | NC_010628_1_3432224_3430503 | -
succinate dehydrogenase (menaquinol 7:0 proton) | Fumarate [cytosol] + mql7 [extracellular space] ⇌ Succinate [cytosol] + Menaquinone 7 [extracellular space] | several | 1.3.5.1 | NC_010628_1_3432224_3430503 | -
succinate dehydrogenase (methylmenaquinol 7: 0proton) | Fumarate [cytosol] + methymenaquinol 7 [extracellular space] → Succinate [cytosol] + methylmenaquinone 7 [extracellular space] | several | 1.3.5.1 | NC_010628_1_3432224_3430503 | -
citrate hydroxymutase | Citrate ⇌ Isocitrate | cytosol | 4.2.1.3, 4.2.1.4 | NC_010628_1_2352457_2355111 | -
isocitrate hydro-lyase (cis-aconitate-forming) | Isocitrate ⇌ H2O + cis-Aconitate | cytosol | 4.2.1.3, 4.2.1.4 | NC_010628_1_2352457_2355111 | -
citrate hydro-lyase (cis-aconitate-forming) | Citrate ⇌ H2O + cis-Aconitate | cytosol | 4.2.1.3, 4.2.1.4 | NC_010628_1_2352457_2355111 | -
isocitrate hydro-lyase (cis-aconitate-forming) | D-threo-Isocitric acid ⇌ H2O + cis-Aconitate | cytosol | 4.2.1.3, 4.2.1.4 | NC_010628_1_2352457_2355111 | -
isocitrate hydro-lyase (cis-aconitate-forming) | D-erythro-Isocitric acid ⇌ H2O + cis-Aconitate | cytosol | 4.2.1.3, 4.2.1.4 | NC_010628_1_2352457_2355111 | -
Itaconate:CoA ligase (ADP-forming) | H+ + ATP + CoA + Itaconate ⇌ Phosphate + ADP + Itaconyl-CoA | cytosol | 6.2.1.5 | - | -
pyruvate ferredoxin oxidoreductase | H+ + CO2 + Acetyl-CoA + 2 Reducedferredoxin ⇌ Pyruvate + CoA + 2 Oxidizedferredoxin | cytosol | 1.2.7.1 | - | -
citrate hydroxymutase | Citrate ⇌ D-threo-Isocitric acid | cytosol | 4.2.1.3, 4.2.1.4 | NC_010628_1_2352457_2355111 | -
citrate hydroxymutase | Citrate ⇌ D-erythro-Isocitric acid | cytosol | 4.2.1.3, 4.2.1.4 | NC_010628_1_2352457_2355111 | -

Genes: NC_010628_1_4950646_4949783, NC_010628_1_3176410_3177783, NC_010628_1_2352457_2355111, NC_010628_1_3432224_3430503

Subsystem: reductive TCA cycle II